Mannose Metabolism in Agrobacterium fabrum str. C58
Subsystem of Agrobacterium_tumefaciens_str._C58_SEED_model (yw595/SEED), a genome-scale metabolic model of Agrobacterium fabrum str. C58. It holds 3 reactions and 4 genes.

1. D-Mannose-6-phosphate ketol-isomerase, EC 5.3.1.8
   D-mannose-6-phosphate <-> D-fructose-6-phosphate  (cytosol)
   Genes: peg.3473

2. D-Mannose 6-phosphate 1,6-phosphomutase, EC 5.4.2.8
   D-mannose-6-phosphate <-> D-Mannose1-phosphate  (cytosol)
   Genes: (peg.2527) or (peg.4335)

3. GDP:D-mannose-1-phosphate guanylyltransferase, EC 2.7.7.22
   GDP + D-Mannose1-phosphate <-> Phosphate + H+ + GDP-mannose  (cytosol)
   Genes: peg.3576

Genes: peg.3576, peg.3473, peg.2527, peg.4335